ROS detoxification in Cronobacter sakazakii 680
Subsystem of AGORA2 Cronobacter sakazakii 680, a genome-scale metabolic model of Cronobacter sakazakii 680, version 2.01. It holds 3 reactions and 6 genes.

1. Superoxide Dismutase, EC 1.15.1.1
   2 H+ + 2 superoxide → Hydrogen peroxide + O2  (cytosol)
   Genes: BN126_RS04595 or BN126_RS12515

2. hydrogen peroxide reductase (thioredoxin), EC 1.11.1.7
   Hydrogen peroxide + Reduced thioredoxin → 2 H2O + Oxidized thioredoxin  (cytosol)
   Genes: BN126_RS11825

3. Hydrogen-Peroxide:Hydrogen-Peroxide Oxidoreductase Ec:1.11.1.6
   2 Hydrogen peroxide → 2 H2O + O2  (cytosol)
   Genes: (BN126_RS08690 or katE [WP_007893990.1] or BN126_RS10115) or (BN126_RS10115 or BN126_RS08690 or katE [WP_007893990.1])